Degradation of aromatic compounds - Azospirillum ramasamyi
KEGG pathway azm01220
Organism: Azospirillum ramasamyi (Prokaryotes > Bacteria > Alphaproteobacteria > Azospirillum)
The steps and any description are KEGG's general ones. This genome's genes are matched to them by orthology.
Class: Pathway map

Microorganisms are known to be capable of degrading diverse chemical substances including man-made chemicals in the environment that are mostly aromatic compounds. This diagram illustrates combination patterns of reaction modules for biodegradation of aromatic compounds, consisting of three main types of ring dihydroxylation modules, followed by meta- or ortho-cleavage modules, together with an optional preprocessing module for converting methyl group to carboxyl group on the aromatic ring.

Benzoate degradation, benzoate => catechol / methylbenzoate => methylcatechol (module M00551, complete in this genome)
Step 1: Benzoate => (1R,6S)-1,6-Dihydroxycyclohexa-2,4-diene-1-carboxylate. Benzoate + NADH + H+ + Oxygen <=> (1R,6S)-1,6-Dihydroxycyclohexa-2,4-diene-1-carboxylate + NAD+ (R05621, EC 1.14.12.10). Catalysed by benzoate/toluate 1,2-dioxygenase subunit alpha: benA (DM194_25875); benzoate/toluate 1,2-dioxygenase subunit beta: benB (DM194_25870); benzoate/toluate 1,2-dioxygenase reductase component: DM194_25865.
Step 2: (1R,6S)-1,6-Dihydroxycyclohexa-2,4-diene-1-carboxylate => Catechol. (1R,6S)-1,6-Dihydroxycyclohexa-2,4-diene-1-carboxylate + NAD+ <=> Catechol + NADH + CO2 + H+ (R00813, EC 1.3.1.25). Catalysed by dihydroxycyclohexadiene carboxylate dehydrogenase: DM194_25860.
Step 3: New starting compound: Toluate => cis-1,2-Dihydroxy-4-methylcyclohexa-3,5-diene-1-carboxylate. Toluate + Oxygen + NADH + H+ <=> cis-1,2-Dihydroxy-4-methylcyclohexa-3,5-diene-1-carboxylate + NAD+ (R05290, EC 1.14.12.-). Catalysed by benzoate/toluate 1,2-dioxygenase subunit alpha: benA; benzoate/toluate 1,2-dioxygenase subunit beta: benB; benzoate/toluate 1,2-dioxygenase reductase component: DM194_25865.
Step 4: cis-1,2-Dihydroxy-4-methylcyclohexa-3,5-diene-1-carboxylate => 4-Methylcatechol. cis-1,2-Dihydroxy-4-methylcyclohexa-3,5-diene-1-carboxylate + NAD+ <=> 4-Methylcatechol + CO2 + NADH + H+ (R05292, EC 1.3.1.67). Catalysed by dihydroxycyclohexadiene carboxylate dehydrogenase: DM194_25860.
Step 5: New starting compound: o-Toluate => 1,2-Dihydroxy-6-methylcyclohexa-3,5-dienecarboxylate. o-Toluate + Oxygen + NADH + H+ <=> 1,2-Dihydroxy-6-methylcyclohexa-3,5-dienecarboxylate + NAD+ (R05428, EC 1.14.12.-). Catalysed by benzoate/toluate 1,2-dioxygenase subunit alpha: benA; benzoate/toluate 1,2-dioxygenase subunit beta: benB; benzoate/toluate 1,2-dioxygenase reductase component: DM194_25865.
Step 6: 1,2-Dihydroxy-6-methylcyclohexa-3,5-dienecarboxylate => 2,3-Dihydroxytoluene. 1,2-Dihydroxy-6-methylcyclohexa-3,5-dienecarboxylate + NAD+ <=> 2,3-Dihydroxytoluene + NADH + CO2 + H+ (R05314, EC 1.3.1.68). Catalysed by dihydroxycyclohexadiene carboxylate dehydrogenase: DM194_25860.
Step 7: New starting compound: m-Methylbenzoate => 1,6-Dihydroxy-5-methylcyclohexa-2,4-dienecarboxylate. m-Methylbenzoate + NADH + Oxygen + H+ <=> 1,6-Dihydroxy-5-methylcyclohexa-2,4-dienecarboxylate + NAD+ (R05665, EC 1.14.12.-). Catalysed by benzoate/toluate 1,2-dioxygenase subunit alpha: benA; benzoate/toluate 1,2-dioxygenase subunit beta: benB; benzoate/toluate 1,2-dioxygenase reductase component: DM194_25865.
Step 8: 1,6-Dihydroxy-5-methylcyclohexa-2,4-dienecarboxylate => 2,3-Dihydroxytoluene. 1,6-Dihydroxy-5-methylcyclohexa-2,4-dienecarboxylate + NAD+ <=> 2,3-Dihydroxytoluene + CO2 + NADH + H+ (R05309, EC 1.3.1.-). Catalysed by dihydroxycyclohexadiene carboxylate dehydrogenase: DM194_25860.

Catechol ortho-cleavage, catechol => 3-oxoadipate (module M00568, complete in this genome)
Step 1: Catechol => cis,cis-Muconate. Catechol + Oxygen <=> cis,cis-Muconate (R00817, EC 1.13.11.1). Catalysed by catechol 1,2-dioxygenase: DM194_14260, catA (DM194_25880).
Step 2: cis,cis-Muconate <=> (S)-5-Oxo-2,5-dihydrofuran-2-acetate (R06989, EC 5.5.1.1). Catalysed by muconate cycloisomerase: DM194_14265, DM194_25890.
Step 3: (S)-5-Oxo-2,5-dihydrofuran-2-acetate <=> 2-Oxo-2,3-dihydrofuran-5-acetate (R06990, EC 5.3.3.4). Catalysed by muconolactone D-isomerase: catC (DM194_14275), catC (DM194_25885).
Step 4: 2-Oxo-2,3-dihydrofuran-5-acetate => 3-Oxoadipate. 2-Oxo-2,3-dihydrofuran-5-acetate + H2O <=> 3-Oxoadipate (R02991, EC 3.1.1.24). Catalysed by 3-oxoadipate enol-lactonase: pcaD (DM194_14285), pcaD (DM194_23515).

Further reactions
- 2-Hydroxymuconate <=> gamma-Oxalocrotonate (R03966, EC 5.3.2.6). Catalysed by 4-oxalocrotonate tautomerase: DM194_04680.
- 2-Hydroxy-2,4-pentadienoate => 4-Hydroxy-2-oxopentanoate. 2-Hydroxy-2,4-pentadienoate + H2O <=> 4-Hydroxy-2-oxopentanoate (R02601, EC 4.2.1.80). Catalysed by 2-keto-4-pentenoate hydratase: DM194_25065.
- Acetaldehyde => Acetyl-CoA. Acetaldehyde + CoA + NAD+ <=> Acetyl-CoA + NADH + H+ (R00228, EC 1.2.1.10). Catalysed by acetaldehyde dehydrogenase / alcohol dehydrogenase: DM194_21235.
- 2-Hydroxy-5-methyl-cis,cis-muconate <=> 2-Oxo-5-methyl-cis-muconate (R05389, EC 5.3.2.6). Catalysed by 4-oxalocrotonate tautomerase: DM194_04680.
- trans-Cinnamate => cis-3-(3-Carboxyethenyl)-3,5-cyclohexadiene-1,2-diol. trans-Cinnamate + Oxygen + NADH + H+ <=> cis-3-(3-Carboxyethenyl)-3,5-cyclohexadiene-1,2-diol + NAD+ (R06783, EC 1.14.12.19). Catalysed by 3-phenylpropionate/trans-cinnamate dioxygenase ferredoxin reductase component: DM194_14255.
- trans-3-Hydroxycinnamate => trans-2,3-Dihydroxycinnamate. trans-3-Hydroxycinnamate + Oxygen + NADH + H+ <=> trans-2,3-Dihydroxycinnamate + H2O + NAD+ (R06787, EC 1.14.13.127). Catalysed by 3-(3-hydroxy-phenyl)propionate hydroxylase: DM194_09610.
- 4-Methylcatechol => 3-Methyl-cis,cis-hexadienedioate. 4-Methylcatechol + Oxygen <=> 3-Methyl-cis,cis-hexadienedioate (R05299, EC 1.13.11.1). Catalysed by catechol 1,2-dioxygenase: DM194_14260, catA.
- 3-Methyl-cis,cis-hexadienedioate <=> 3-Methylmuconolactone (R09229, EC 5.5.1.1). Catalysed by muconate cycloisomerase: DM194_14265, DM194_25890.
- Toluate => cis-1,2-Dihydroxy-4-methylcyclohexa-3,5-diene-1-carboxylate. Toluate + Oxygen + NADPH + H+ <=> cis-1,2-Dihydroxy-4-methylcyclohexa-3,5-diene-1-carboxylate + NADP+ (R05291, EC 1.14.12.-). Catalysed by benzoate/toluate 1,2-dioxygenase subunit alpha: benA; benzoate/toluate 1,2-dioxygenase subunit beta: benB; benzoate/toluate 1,2-dioxygenase reductase component: DM194_25865.
- cis-1,2-Dihydroxy-4-methylcyclohexa-3,5-diene-1-carboxylate => 4-Methylcatechol. cis-1,2-Dihydroxy-4-methylcyclohexa-3,5-diene-1-carboxylate + NADP+ <=> 4-Methylcatechol + CO2 + NADPH + H+ (R05293, EC 1.3.1.67). Catalysed by dihydroxycyclohexadiene carboxylate dehydrogenase: DM194_25860.
- 3,4-Dihydroxybenzoate => 3-Carboxy-cis,cis-muconate. 3,4-Dihydroxybenzoate + Oxygen <=> 3-Carboxy-cis,cis-muconate (R01631, EC 1.13.11.3). Catalysed by protocatechuate 3,4-dioxygenase, alpha subunit: pcaG (DM194_23535); protocatechuate 3,4-dioxygenase, beta subunit: pcaH (DM194_23530).
- 3-Carboxy-cis,cis-muconate => 2-Carboxy-2,5-dihydro-5-oxofuran-2-acetate. 2-Carboxy-2,5-dihydro-5-oxofuran-2-acetate <=> 3-Carboxy-cis,cis-muconate (R03307, EC 5.5.1.2). Catalysed by 3-carboxy-cis,cis-muconate cycloisomerase: DM194_23525.
- 2-Carboxy-2,5-dihydro-5-oxofuran-2-acetate => 2-Oxo-2,3-dihydrofuran-5-acetate. 2-Carboxy-2,5-dihydro-5-oxofuran-2-acetate <=> 2-Oxo-2,3-dihydrofuran-5-acetate + CO2 (R03470, EC 4.1.1.44). Catalysed by 4-carboxymuconolactone decarboxylase: pcaC (DM194_23520).
- 4-Hydroxybenzoate => 3,4-Dihydroxybenzoate. 4-Hydroxybenzoate + Oxygen + NADPH + H+ <=> 3,4-Dihydroxybenzoate + NADP+ + H2O (R01298, EC 1.14.13.2). Catalysed by p-hydroxybenzoate 3-monooxygenase: pobA (DM194_23185).
- Benzoate => (1R,6S)-1,6-Dihydroxycyclohexa-2,4-diene-1-carboxylate. Benzoate + NADPH + H+ + Oxygen <=> (1R,6S)-1,6-Dihydroxycyclohexa-2,4-diene-1-carboxylate + NADP+ (R05622, EC 1.14.12.10). Catalysed by benzoate/toluate 1,2-dioxygenase subunit alpha: benA; benzoate/toluate 1,2-dioxygenase subunit beta: benB; benzoate/toluate 1,2-dioxygenase reductase component: DM194_25865.
- Phenol => 4-Hydroxybenzoate. 4-Hydroxybenzoate <=> Phenol + CO2 (R01238, EC 4.1.1.61). Catalysed by flavin prenyltransferase: DM194_05470.
- 3-(3-Hydroxyphenyl)propanoic acid => 3-(2,3-Dihydroxyphenyl)propanoate. 3-(3-Hydroxyphenyl)propanoic acid + Oxygen + NADH + H+ <=> 3-(2,3-Dihydroxyphenyl)propanoate + H2O + NAD+ (R06786, EC 1.14.13.127). Catalysed by 3-(3-hydroxy-phenyl)propionate hydroxylase: DM194_09610.
- Phenylpropanoate => cis-3-(Carboxy-ethyl)-3,5-cyclo-hexadiene-1,2-diol. Phenylpropanoate + Oxygen + NADH + H+ <=> cis-3-(Carboxy-ethyl)-3,5-cyclo-hexadiene-1,2-diol + NAD+ (R06782, EC 1.14.12.19). Catalysed by 3-phenylpropionate/trans-cinnamate dioxygenase ferredoxin reductase component: DM194_14255.
- 1-Hydroxymethylnaphthalene => 1-Naphthaldehyde. 1-Hydroxymethylnaphthalene + NAD+ <=> 1-Naphthaldehyde + NADH + H+ (R06917, EC 1.1.1.1). Catalysed by S-(hydroxymethyl)glutathione dehydrogenase / alcohol dehydrogenase: DM194_19405; acetaldehyde dehydrogenase / alcohol dehydrogenase: DM194_21235; alcohol dehydrogenase, propanol-preferring: DM194_14305.
- (2-Naphthyl)methanol => 2-Naphthaldehyde. (2-Naphthyl)methanol + NAD+ <=> 2-Naphthaldehyde + NADH + H+ (R06927, EC 1.1.1.1). Catalysed by S-(hydroxymethyl)glutathione dehydrogenase / alcohol dehydrogenase: DM194_19405; acetaldehyde dehydrogenase / alcohol dehydrogenase: DM194_21235; alcohol dehydrogenase, propanol-preferring: DM194_14305.
- 2-Fluorobenzoate => 6-Fluorocyclohexadiene-cis,cis-1,2-diol-1-carboxylate. 2-Fluorobenzoate + NADH + H+ + Oxygen <=> 6-Fluorocyclohexadiene-cis,cis-1,2-diol-1-carboxylate + NAD+ (R08101, EC 1.14.12.10). Catalysed by benzoate/toluate 1,2-dioxygenase subunit alpha: benA; benzoate/toluate 1,2-dioxygenase subunit beta: benB; benzoate/toluate 1,2-dioxygenase reductase component: DM194_25865.
- 3-Fluorobenzoate => 5-Fluorocyclohexadiene-cis,cis-1,2-diol-1-carboxylate. 3-Fluorobenzoate + NADH + H+ + Oxygen <=> 5-Fluorocyclohexadiene-cis,cis-1,2-diol-1-carboxylate + NAD+ (R08109, EC 1.14.12.10). Catalysed by benzoate/toluate 1,2-dioxygenase subunit alpha: benA; benzoate/toluate 1,2-dioxygenase subunit beta: benB; benzoate/toluate 1,2-dioxygenase reductase component: DM194_25865.
- 5-Fluorocyclohexadiene-cis,cis-1,2-diol-1-carboxylate => 4-Fluorocatechol. 5-Fluorocyclohexadiene-cis,cis-1,2-diol-1-carboxylate + NAD+ <=> 4-Fluorocatechol + NADH + CO2 + H+ (R08112, EC 1.3.1.25). Catalysed by dihydroxycyclohexadiene carboxylate dehydrogenase: DM194_25860.
- 4-Fluorobenzoate => 4-Fluorocyclohexadiene-cis,cis-1,2-diol-1-carboxylate. 4-Fluorobenzoate + NADH + H+ + Oxygen <=> 4-Fluorocyclohexadiene-cis,cis-1,2-diol-1-carboxylate + NAD+ (R08110, EC 1.14.12.10). Catalysed by benzoate/toluate 1,2-dioxygenase subunit alpha: benA; benzoate/toluate 1,2-dioxygenase subunit beta: benB; benzoate/toluate 1,2-dioxygenase reductase component: DM194_25865.
- 4-Fluorocyclohexadiene-cis,cis-1,2-diol-1-carboxylate => 4-Fluorocatechol. 4-Fluorocyclohexadiene-cis,cis-1,2-diol-1-carboxylate + NAD+ <=> 4-Fluorocatechol + NADH + CO2 + H+ (R08113, EC 1.3.1.25). Catalysed by dihydroxycyclohexadiene carboxylate dehydrogenase: DM194_25860.

Modules complete in this genome
- Benzoate degradation, benzoate => catechol / methylbenzoate => methylcatechol (M00551)
- Catechol ortho-cleavage, catechol => 3-oxoadipate (M00568)
